One subsystem of 1391_or_mb1_mdr_rdr_dp_mb2_lib_bz_fix (JorgeAEP/JorgeEspejel_MasterThesis), a genome-scale metabolic model of an organism or community that the file does not name: 189 reactions and 59 genes (part 1 of 2).
The model file names no subsystems; reactions are grouped by the subsystem or pathway that their identifiers have in BiGG, VMH, KEGG or MetaCyc, so a group may be only a fragment of its pathway.

1. 1,2 diacylglycerol transport via flipping (periplasm to cytoplasm, n-C12:0)
   1,2-Diacyl-sn-glycerol (didodecanoyl, n-C12:0) [periplasm] => 1,2-Diacyl-sn-glycerol (didodecanoyl, n-C12:0) [cytosol]

2. 1,2 diacylglycerol transport via flipping (periplasm to cytoplasm, n-C14:0)
   1,2-Diacyl-sn-glycerol (ditetradecanoyl, n-C14:0) [periplasm] => 1,2-Diacyl-sn-glycerol (ditetradecanoyl, n-C14:0) [cytosol]

3. 1,2 diacylglycerol transport via flipping (periplasm to cytoplasm, n-C14:1)
   1,2-Diacyl-sn-glycerol (ditetradec-7-enoyl, n-C14:1) [periplasm] => 1,2-Diacyl-sn-glycerol (ditetradec-7-enoyl, n-C14:1) [cytosol]

4. 1,2 diacylglycerol transport via flipping (periplasm to cytoplasm, n-C16:1)
   1,2-Diacyl-sn-glycerol (dihexadec-9-enoyl, n-C16:1) [periplasm] => 1,2-Diacyl-sn-glycerol (dihexadec-9-enoyl, n-C16:1) [cytosol]

5. 1,2 diacylglycerol transport via flipping (periplasm to cytoplasm, n-C18:0)
   1,2-Diacyl-sn-glycerol (dioctadecanoyl, n-C18:0) [periplasm] => 1,2-Diacyl-sn-glycerol (dioctadecanoyl, n-C18:0) [cytosol]

6. 1,4-alpha-D-glucan transport via ABC system (periplasm)
   1,4-alpha-D-glucan [periplasm] + ATP [cytosol] + H2O [cytosol] => 1,4-alpha-D-glucan [cytosol] + ADP [cytosol] + H+ [cytosol] + Phosphate [cytosol]
   Genes: OHNHND_01921

7. 2 5 diketo D gluconate transport via proton symport  reversible  periplasm
   2,5-diketo-D-gluconate [periplasm] + H+ [periplasm] => 2,5-diketo-D-gluconate [cytosol] + H+ [cytosol]

8. 2-Acyl-sn-glycero-3-phosphatidate (n-C16:0) transporter via facilitated diffusion (periplasm)
   2-hexadecanoyl-sn-glycerol 3-phosphate [periplasm] => 2-hexadecanoyl-sn-glycerol 3-phosphate [cytosol]

9. 2-Acyl-sn-glycero-3-phosphatidate (n-C18:1) transporter via facilitated diffusion (periplasm)
   2-octadec-11-enoyl-sn-glycerol 3-phosphate [periplasm] => 2-octadec-11-enoyl-sn-glycerol 3-phosphate [cytosol]

10. 2-Acyl-sn-glycero-3-phosphoethanolamine (n-C12:0) transporter via facilitated diffusion (periplasm)
   2-Acyl-sn-glycero-3-phosphoethanolamine (n-C12:0) [periplasm] => 2-Acyl-sn-glycero-3-phosphoethanolamine (n-C12:0) [cytosol]

11. 2-Acyl-sn-glycero-3-phosphoethanolamine (n-C14:0) transporter via facilitated diffusion (periplasm)
   2-Acyl-sn-glycero-3-phosphoethanolamine (n-C14:0) [periplasm] => 2-Acyl-sn-glycero-3-phosphoethanolamine (n-C14:0) [cytosol]

12. 2-Acyl-sn-glycero-3-phosphoethanolamine (n-C14:1) transporter via facilitated diffusion (periplasm)
   2-Acyl-sn-glycero-3-phosphoethanolamine (n-C14:1) [periplasm] => 2-Acyl-sn-glycero-3-phosphoethanolamine (n-C14:1) [cytosol]

13. 2-Acyl-sn-glycero-3-phosphoethanolamine (n-C18:0) transporter via facilitated diffusion (periplasm)
   2-Acyl-sn-glycero-3-phosphoethanolamine (n-C18:0) [periplasm] => 2-Acyl-sn-glycero-3-phosphoethanolamine (n-C18:0) [cytosol]

14. 2-Acyl-sn-glycero-3-phosphoethanolamine (n-C18:1) transporter via facilitated diffusion (periplasm)
   2-Acyl-sn-glycero-3-phosphoethanolamine (n-C18:1) [periplasm] => 2-Acyl-sn-glycero-3-phosphoethanolamine (n-C18:1) [cytosol]

15. 2-Acyl-sn-glycero-3-phosphoglycerol (n-C12:0) transporter via facilitated diffusion (periplasm)
   2-Acyl-sn-glycero-3-phosphoglycerol (n-C12:0) [periplasm] => 2-Acyl-sn-glycero-3-phosphoglycerol (n-C12:0) [cytosol]

16. 2-Acyl-sn-glycero-3-phosphoglycerol (n-C14:0) transporter via facilitated diffusion (periplasm)
   2-Acyl-sn-glycero-3-phosphoglycerol (n-C14:0) [periplasm] => 2-Acyl-sn-glycero-3-phosphoglycerol (n-C14:0) [cytosol]

17. 2-Acyl-sn-glycero-3-phosphoglycerol (n-C14:1) transporter via facilitated diffusion (periplasm)
   2-Acyl-sn-glycero-3-phosphoglycerol (n-C14:1) [periplasm] => 2-Acyl-sn-glycero-3-phosphoglycerol (n-C14:1) [cytosol]

18. 2-Acyl-sn-glycero-3-phosphoglycerol (n-C16:0) transporter via facilitated diffusion (periplasm)
   2-Acyl-sn-glycero-3-phosphoglycerol (n-C16:0) [periplasm] => 2-Acyl-sn-glycero-3-phosphoglycerol (n-C16:0) [cytosol]

19. 2-Acyl-sn-glycero-3-phosphoglycerol (n-C18:0) transporter via facilitated diffusion (periplasm)
   2-Acyl-sn-glycero-3-phosphoglycerol (n-C18:0) [periplasm] => 2-Acyl-sn-glycero-3-phosphoglycerol (n-C18:0) [cytosol]

20. 2-Acyl-sn-glycero-3-phosphoglycerol (n-C18:1) transporter via facilitated diffusion (periplasm)
   2-Acyl-sn-glycero-3-phosphoglycerol (n-C18:1) [periplasm] => 2-Acyl-sn-glycero-3-phosphoglycerol (n-C18:1) [cytosol]

21. 2 ketogluconate transporter
   2-Dehydro-D-gluconate [periplasm] + H+ [periplasm] => 2-Dehydro-D-gluconate [cytosol] + H+ [cytosol]

22. 3OXOADPt LPAREN pp RPAREN
   3-Oxoadipate [periplasm] + H+ [periplasm] => 3-Oxoadipate [cytosol] + H+ [cytosol]
   Genes: OHNHND_01443

23. 3,4DHBZ1t LPAREN pp RPAREN
   3,4-Dihydroxybenzoate [periplasm] + H+ [periplasm] => 3,4-Dihydroxybenzoate [cytosol] + H+ [cytosol]

24. 4-hydroxybenzoate transport out via antiporter
   4-Hydroxybenzoate [cytosol] + H+ [periplasm] => 4-Hydroxybenzoate [periplasm] + H+ [cytosol]
   Genes: OHNHND_04708

25. 5-Dehydro-D-gluconate transport via proton symport, reversible (periplasm)
   5-Dehydro-D-gluconate [periplasm] + H+ [periplasm] => 5-Dehydro-D-gluconate [cytosol] + H+ [cytosol]
   Genes: OHNHND_04027

26. Acetaldehyde reversible transport (periplasm)
   Acetaldehyde [periplasm] <=> Acetaldehyde [cytosol]
   Genes: none (spontaneous)

27. N-Acetyl-D-glucosamine transport via PEP:Pyr PTS  (periplasm)
   N-Acetyl-D-glucosamine [periplasm] + Phosphoenolpyruvate [cytosol] => N-Acetyl-D-glucosamine 6-phosphate [cytosol] + Pyruvate [cytosol]

28. Acetate transport in via proton symport
   Acetate [periplasm] + 2 H+ [periplasm] => Acetate [cytosol] + 2 H+ [cytosol]
   Genes: OHNHND_04388

29. Adenosine transport in via proton symport (periplasm)
   Adenosine [periplasm] + H+ [periplasm] => Adenosine [cytosol] + H+ [cytosol]
   Genes: OHNHND_03530

30. AEP transport via ABC system periplasm
   2-Aminoethylphosphonate [periplasm] + ATP [cytosol] + H2O [cytosol] => 2-Aminoethylphosphonate [cytosol] + ADP [cytosol] + H+ [cytosol] + Phosphate [cytosol]
   Genes: OHNHND_03881

31. 2-oxoglutarate reversible transport via symport (periplasm)
   2-Oxoglutarate [periplasm] + H+ [periplasm] => 2-Oxoglutarate [cytosol] + H+ [cytosol]
   Genes: OHNHND_01443

32. L-alanine transport via ABC system (periplasm)
   L-Alanine [periplasm] + ATP [cytosol] + H2O [cytosol] => ADP [cytosol] + L-Alanine [cytosol] + H+ [cytosol] + Phosphate [cytosol]
   Genes: OHNHND_00084

33. Ampicilin transport  periplasm
   Ampicillin [periplasm] => Ampicillin [cytosol]

34. L-arabinose transport via proton antiport (periplasm)
   L-Arabinose [cytosol] + H+ [periplasm] => L-Arabinose [periplasm] + H+ [cytosol]
   Genes: OHNHND_00136

35. L-arginine transport via ABC system (periplasm), EC 3.6.3.21
   L-Arginine [periplasm] + ATP [cytosol] + H2O [cytosol] => ADP [cytosol] + L-Arginine [cytosol] + H+ [cytosol] + Phosphate [cytosol]
   Genes: OHNHND_00084

36. Arsenate reversible transport via symport (periplasm)
   Arsenate [periplasm] + H+ [periplasm] => Arsenate [cytosol] + H+ [cytosol]
   Genes: OHNHND_02667

37. L-aspartate transport via ABC system (periplasm), EC 3.6.3.21
   L-Aspartate [periplasm] + ATP [cytosol] + H2O [cytosol] => ADP [cytosol] + L-Aspartate [cytosol] + H+ [cytosol] + Phosphate [cytosol]
   Genes: OHNHND_02293

38. L-aspartate uptake via facillitated diffusion
   L-Aspartate [periplasm] <=> L-Aspartate [cytosol]

39. Aspartate transport via proton symport (2 H) (periplasm)
   L-Aspartate [periplasm] + 2 H+ [periplasm] => L-Aspartate [cytosol] + 2 H+ [cytosol]
   Genes: OHNHND_04388

40. Butyrate transport via sodium symport (periplasm)
   Butyrate (n-C4:0) [periplasm] + Sodium [periplasm] => Butyrate (n-C4:0) [cytosol] + Sodium [cytosol]

41. Calcium transport via ABC system (periplasm), EC 3.6.3.8
   ATP [cytosol] + Calcium [periplasm] + H2O [cytosol] => ADP [cytosol] + Calcium [cytosol] + H+ [cytosol] + Phosphate [cytosol]

42. Lysine/Cadaverine antiporter (periplasm)
   1,5-Diaminopentane [cytosol] + H+ [periplasm] + L-Lysine [periplasm] => 1,5-Diaminopentane [periplasm] + H+ [cytosol] + L-Lysine [cytosol]

43. Catechol transport via diffusion   periplasm
   Catechol [periplasm] <=> Catechol [cytosol]

44. Chloramphenicol transport via diffusion  periplasm to cytosol
   Chloramphenicol [periplasm] => Chloramphenicol [cytosol]

45. CO2 transporter via diffusion (periplasm)
   CO2 [periplasm] <=> CO2 [cytosol]
   Genes: none (spontaneous)

46. Creatine transport via proton symport  reversible  periplasm
   Creatine cytosol [periplasm] + H+ [periplasm] => Creatine cytosol [cytosol] + H+ [cytosol]
   Genes: OHNHND_01443

47. L-carnitine transport via ABC system (periplasm)
   ATP [cytosol] + L-Carnitine [periplasm] + H2O [cytosol] => ADP [cytosol] + L-Carnitine [cytosol] + H+ [cytosol] + Phosphate [cytosol]
   Genes: OHNHND_04151

48. Cyanate transport via proton symport  periplasm
   Hydrogen cyanide [periplasm] + H+ [periplasm] => Hydrogen cyanide [cytosol] + H+ [cytosol]

49. L-cysteine export via ABC system (cytoplasm to periplasm), EC 3.6.3.21
   ATP [cytosol] + L-Cysteine [cytosol] + H2O [cytosol] => ADP [cytosol] + L-Cysteine [periplasm] + H+ [cytosol] + Phosphate [cytosol]
   Genes: OHNHND_04609

50. L-cysteine export via facilitated transport
   L-Cysteine [cytosol] => L-Cysteine [periplasm]
   Genes: OHNHND_01590

51. Cytidine transport in via proton symport (periplasm)
   Cytidine [periplasm] + H+ [periplasm] => Cytidine [cytosol] + H+ [cytosol]
   Genes: OHNHND_03530

52. Co transport via diffusion (periplasm to cytosol)
   Carbon monoxide [periplasm] <=> Carbon monoxide [cytosol]
   Genes: none (spontaneous)

53. Deoxyadenosine transport in via proton symport (periplasm)
   Deoxyadenosine [periplasm] + H+ [periplasm] => Deoxyadenosine [cytosol] + H+ [cytosol]
   Genes: OHNHND_03530

54. D-alanine transport via ABC peptide transporter
   D-Alanine [periplasm] + ATP [cytosol] + H2O [cytosol] => ADP [cytosol] + D-Alanine [cytosol] + H+ [cytosol] + Phosphate [cytosol]

55. Deoxycytidine transport in via proton symport (periplasm)
   Deoxycytidine [periplasm] + H+ [periplasm] => Deoxycytidine [cytosol] + H+ [cytosol]
   Genes: OHNHND_03530

56. Deoxyguanosine transport in via proton symport (periplasm)
   Deoxyguanosine [periplasm] + H+ [periplasm] => Deoxyguanosine [cytosol] + H+ [cytosol]
   Genes: OHNHND_03530

57. Deoxyinosine transport in via proton symport (periplasm)
   Deoxyinosine [periplasm] + H+ [periplasm] => Deoxyinosine [cytosol] + H+ [cytosol]
   Genes: OHNHND_03530

58. Deoxyuridine transport in via proton symport (periplasm)
   Deoxyuridine [periplasm] + H+ [periplasm] => Deoxyuridine [cytosol] + H+ [cytosol]
   Genes: OHNHND_03530

59. Ethanol reversible transport via diffusion (periplasm)
   Ethanol [periplasm] <=> Ethanol [cytosol]
   Genes: none (spontaneous)

60. Fatty-acid--CoA ligase (isovalerate transport via vectoral Co-A coupling)
   3-Methylbutanoic acid [periplasm] + ATP [cytosol] + CoA [cytosol] + H+ [periplasm] => AMP [cytosol] + H+ [cytosol] + Isovaleryl-CoA [cytosol] + Diphosphate [cytosol]

61. Fatty-acid--CoA ligase (pentanoate / valerate transport via vectoral Co-A coupling)
   ATP [cytosol] + CoA [cytosol] + H+ [periplasm] + Pentanoate [periplasm] => AMP [cytosol] + H+ [cytosol] + Diphosphate [cytosol] + Pentanoyl-CoA [cytosol]

62. Iron (III) transport via ABC system (GTP) (periplasm)
   Iron (Fe3+) [periplasm] + GTP [cytosol] + H2O [cytosol] => Iron (Fe3+) [cytosol] + GDP [cytosol] + H+ [cytosol] + Phosphate [cytosol]
   Genes: OHNHND_03576

63. Enterochelin transport2 via ABC system periplasm
   ATP [cytosol] + Enterochelin [cytosol] + H2O [cytosol] => ADP [cytosol] + Enterochelin [periplasm] + H+ [cytosol] + Phosphate [cytosol]
   Genes: OHNHND_04609

64. Enterochelin transport (secretion)
   Enterochelin [cytosol] + H+ [periplasm] => Enterochelin [periplasm] + H+ [cytosol]
   Genes: OHNHND_00668

65. L-fucose transport via proton symport (periplasm)
   L-Fucose [periplasm] + H+ [periplasm] => L-Fucose [cytosol] + H+ [cytosol]
   Genes: OHNHND_00542

66. Fumarate transport via diffusion in (periplasm)
   Fumarate [periplasm] <=> Fumarate [cytosol]

67. Fumarate transport via proton symport (2 H) (periplasm)
   Fumarate [periplasm] + 2 H+ [periplasm] => Fumarate [cytosol] + 2 H+ [cytosol]
   Genes: OHNHND_04388

68. D-galacturonate transport via proton symport, reversible (periplasm)
   D-Galacturonate [periplasm] + H+ [periplasm] => D-Galacturonate [cytosol] + H+ [cytosol]
   Genes: OHNHND_00491 or OHNHND_03991 or OHNHND_03992

69. D-gluconate transport via proton symport, reversible (periplasm)
   D-Gluconate [periplasm] + H+ [periplasm] => D-Gluconate [cytosol] + H+ [cytosol]
   Genes: OHNHND_04027

70. D-glucuronate transport via proton symport, reversible (periplasm)
   D-Glucuronate [periplasm] + H+ [periplasm] => D-Glucuronate [cytosol] + H+ [cytosol]
   Genes: OHNHND_00491 or OHNHND_03991 or OHNHND_03992

71. L-glutamine transport via ABC system (periplasm), EC 3.6.3.21
   ATP [cytosol] + L-Glutamine [periplasm] + H2O [cytosol] => ADP [cytosol] + L-Glutamine [cytosol] + H+ [cytosol] + Phosphate [cytosol]
   Genes: OHNHND_03881 or OHNHND_04151

72. Glutarate reversible transport via symport  periplasm
   Glutarate [periplasm] + H+ [periplasm] => Glutarate [cytosol] + H+ [cytosol]
   Genes: OHNHND_01443

73. L-glutamate transport via ABC system (periplasm), EC 3.6.3.21
   ATP [cytosol] + L-Glutamate [periplasm] + H2O [cytosol] => ADP [cytosol] + L-Glutamate [cytosol] + H+ [cytosol] + Phosphate [cytosol]
   Genes: OHNHND_02293

74. Glycerol transport via channel (periplasm)
   Glycerol [cytosol] <=> Glycerol [periplasm]
   Genes: none (spontaneous)

75. Glutathione export via ABC system (cytoplasm to periplasm)
   ATP [cytosol] + Reduced glutathione [cytosol] + H2O [cytosol] => ADP [cytosol] + Reduced glutathione [periplasm] + H+ [cytosol] + Phosphate [cytosol]
   Genes: OHNHND_04609

76. H2O transport via diffusion (periplasm)
   H2O [periplasm] <=> H2O [cytosol]
   Genes: OHNHND_02392 (can also be spontaneous)

77. L-histidine transport via ABC system (periplasm), EC 3.6.3.21
   ATP [cytosol] + H2O [cytosol] + L-Histidine [periplasm] => ADP [cytosol] + H+ [cytosol] + L-Histidine [cytosol] + Phosphate [cytosol]
   Genes: OHNHND_00084

78. L-idonate transport via proton symport, reversible (periplasm), EC 3.6.3
   H+ [periplasm] + L-Idonate [periplasm] => H+ [cytosol] + L-Idonate [cytosol]
   Genes: OHNHND_04027

79. L-isoleucine transport via ABC system (periplasm)
   ATP [cytosol] + H2O [cytosol] + L-Isoleucine [periplasm] => ADP [cytosol] + H+ [cytosol] + L-Isoleucine [cytosol] + Phosphate [cytosol]
   Genes: OHNHND_00084

80. Indole transport via proton symport, irreversible (periplasm)
   H+ [periplasm] + Indole [periplasm] => H+ [cytosol] + Indole [cytosol]
   Genes: OHNHND_04031 or (OHNHND_01282 and OHNHND_04031) or (OHNHND_02984 and OHNHND_04031) or (OHNHND_04031 and OHNHND_04032)

81. KDO(2)-lipid IV A transport via ABC system (periplasm)
   ATP [cytosol] + H2O [cytosol] + KDO(2)-lipid IV(A) [cytosol] => ADP [cytosol] + H+ [cytosol] + KDO(2)-lipid IV(A) [periplasm] + Phosphate [cytosol]
   Genes: OHNHND_00090 or OHNHND_04465

82. L-alanyl-D-glutamate transport in via proton symport (periplasm)
   L-alanine-D-glutamate [periplasm] + H+ [periplasm] => L-alanine-D-glutamate [cytosol] + H+ [cytosol]
   Genes: OHNHND_01471

83. L-alanyl-L-glutamate transport in via proton symport (periplasm)
   L-alanine-L-glutamate [periplasm] + H+ [periplasm] => L-alanine-L-glutamate [cytosol] + H+ [cytosol]
   Genes: OHNHND_01471

84. Lactose transport via proton aniport (periplasm)
   H+ [periplasm] + Lactose [cytosol] => H+ [cytosol] + Lactose [periplasm]
   Genes: OHNHND_00136

85. L-leucine transport via ABC system (periplasm)
   ATP [cytosol] + H2O [cytosol] + L-Leucine [periplasm] => ADP [cytosol] + H+ [cytosol] + L-Leucine [cytosol] + Phosphate [cytosol]
   Genes: OHNHND_00084

86. L-lysine transport via ABC system (periplasm), EC 3.6.3.21
   ATP [cytosol] + H2O [cytosol] + L-Lysine [periplasm] => ADP [cytosol] + H+ [cytosol] + L-Lysine [cytosol] + Phosphate [cytosol]
   Genes: OHNHND_00084 or OHNHND_04151

87. L-Lyxose transport via proton symport (periplasm)
   H+ [periplasm] + L-Lyxose [periplasm] => H+ [cytosol] + L-Lyxose [cytosol]
   Genes: OHNHND_03936

88. D-Malate transport via proton symport (2 H) (periplasm)
   2 H+ [periplasm] + D-Malate [periplasm] => 2 H+ [cytosol] + D-Malate [cytosol]
   Genes: OHNHND_04388

89. Maltohexaose transport via ABC system (periplasm)
   ATP [cytosol] + H2O [cytosol] + Maltohexaose [periplasm] => ADP [cytosol] + H+ [cytosol] + Maltohexaose [cytosol] + Phosphate [cytosol]
   Genes: OHNHND_01921

90. Maltose transport via ABC system (periplasm), EC 3.6.3.19
   ATP [cytosol] + H2O [cytosol] + Maltose [periplasm] => ADP [cytosol] + H+ [cytosol] + Maltose [cytosol] + Phosphate [cytosol]
   Genes: OHNHND_01921

91. Malate transport via proton symport (2 H) (periplasm)
   2 H+ [periplasm] + L-Malate [periplasm] => 2 H+ [cytosol] + L-Malate [cytosol]
   Genes: OHNHND_01557 or OHNHND_04388

92. Cytosine transport in via proton symport  periplasm
   5-Methylcytosine [periplasm] + H+ [periplasm] => 5-Methylcytosine [cytosol] + H+ [cytosol]

93. D-methionine transport via ABC system (periplasm)
   ATP [cytosol] + H2O [cytosol] + D-Methionine [periplasm] => ADP [cytosol] + H+ [cytosol] + D-Methionine [cytosol] + Phosphate [cytosol]
   Genes: OHNHND_01720 or OHNHND_02293 or (OHNHND_03866 and OHNHND_03868) or (OHNHND_03867 and OHNHND_03868) or (OHNHND_03866 and OHNHND_03867 and OHNHND_03868)

94. L-methionine transport via ABC system (periplasm)
   ATP [cytosol] + H2O [cytosol] + L-Methionine [periplasm] => ADP [cytosol] + H+ [cytosol] + L-Methionine [cytosol] + Phosphate [cytosol]
   Genes: OHNHND_01720 or OHNHND_02293 or (OHNHND_03866 and OHNHND_03868) or (OHNHND_03867 and OHNHND_03868) or (OHNHND_03866 and OHNHND_03867 and OHNHND_03868)

95. Magnesium transport in via proton symport (periplasm)
   H+ [periplasm] + Magnesium [periplasm] => H+ [cytosol] + Magnesium [cytosol]
   Genes: OHNHND_03962

96. Methanesulfonate transport via ABC system (periplasm)
   ATP [cytosol] + H2O [cytosol] + Methanesulfonate [periplasm] => ADP [cytosol] + H+ [cytosol] + Methanesulfonate [cytosol] + Phosphate [cytosol]
   Genes: OHNHND_01921

97. Passive diffusion
   M-Xylene [periplasm] <=> M-Xylene [cytosol]

98. NMN permease (periplasm)
   NMN [periplasm] => NMN [cytosol]
   Genes: OHNHND_01635

99. Nitrate transport via ABC system (periplasm), EC 3.6.3.26
   ATP [cytosol] + H2O [cytosol] + Nitrate [periplasm] => ADP [cytosol] + H+ [cytosol] + Nitrate [cytosol] + Phosphate [cytosol]
   Genes: OHNHND_01091

100. Nitrate transport in via proton symport (periplasm)
   H+ [periplasm] + Nitrate [periplasm] => H+ [cytosol] + Nitrate [cytosol]
   Genes: OHNHND_04441

101. Oxaloacetate transport via proton symport 2 H  periplasm
   2 H+ [periplasm] + Oxaloacetate [periplasm] => 2 H+ [cytosol] + Oxaloacetate [cytosol]
   Genes: OHNHND_04388

102. Ornithine transport via ABC system (periplasm), EC 3.6.3.21
   ATP [cytosol] + H2O [cytosol] + Ornithine [periplasm] => ADP [cytosol] + H+ [cytosol] + Ornithine [cytosol] + Phosphate [cytosol]
   Genes: OHNHND_00084 or OHNHND_04151

103. Orotate transport via proton symport (2 H) (periplasm)
   2 H+ [periplasm] + Orotate [periplasm] => 2 H+ [cytosol] + Orotate [cytosol]
   Genes: OHNHND_01557 or OHNHND_04388

104. Oxalate:Formate antiporter (periplasm)
   Formate [cytosol] + Oxalate [periplasm] <=> Formate [periplasm] + Oxalate [cytosol]
   Genes: OHNHND_01566

105. Phosphatidate transport via ABC system (n-C12:0, periplasm)
   ATP [cytosol] + H2O [cytosol] + 1,2-didodecanoyl-sn-glycerol 3-phosphate [cytosol] => ADP [cytosol] + H+ [cytosol] + 1,2-didodecanoyl-sn-glycerol 3-phosphate [periplasm] + Phosphate [cytosol]
   Genes: OHNHND_00090 or OHNHND_03439 or OHNHND_04465

106. Phosphatidate transport via ABC system (n-C14:0, periplasm)
   ATP [cytosol] + H2O [cytosol] + 1,2-ditetradecanoyl-sn-glycerol 3-phosphate [cytosol] => ADP [cytosol] + H+ [cytosol] + 1,2-ditetradecanoyl-sn-glycerol 3-phosphate [periplasm] + Phosphate [cytosol]
   Genes: OHNHND_00090 or OHNHND_04465

Subsystem: Transport, Inner Membrane